Microcystis_SEED_model (TZhang-ui/cyanobacteria-thermal-boundaries): Nitrogen metabolism
Organism: an organism or community that the file does not name
4 reactions and 3 genes.
The model file names no subsystems; reactions are grouped by the subsystem or pathway that their identifiers have in BiGG, VMH, KEGG or MetaCyc, so a group may be only a fragment of its pathway.

1. ammonia NAD plus oxidoreductase (rxn00109_c0), EC 1.7.1.10, 1.7.99.1
   H2O + NAD + NH3 <=> NADH + 2 H+ + Hydroxylamine  (cytosol_0)
   Genes: O53_419

2. Ammonia:ferredoxin oxidoreductase (rxn05893_c0), EC 1.7.7.1
   2 H2O + NH3 + 6 Oxidizedferredoxin <=> 8 H+ + Nitrite + 6 Reducedferredoxin  (cytosol_0)
   Genes: O53_1102

3. Cyanate C-N-lyase (rxn02529_c0), EC 4.2.1.104
   H+ + H2CO3 + Cyanate <=> CO2 + Carbamate  (cytosol_0)
   Genes: O53_4448

4. carbamate hydro-lyase (rxn05064_c0), EC 3.5.1.110, 4.2.1.104
   2 H+ + Carbamate <=> CO2 + NH3  (cytosol_0)
   Genes: O53_4448

Genes: O53_4448, O53_419, O53_1102